One subsystem of AGORA2 Escherichia coli KTE111, a genome-scale metabolic model of Escherichia coli KTE111, version 2.01: 12 reactions and 20 genes.

reaction | equation | compartment | EC | gene rule | PMID
galactose-6-phosphate isomerase | 6-Phospho-D-galactose <-> D-Tagatose 6-phosphate | cytosol | 5.3.1.26 | A1WY_RS19765 or WP_000151748.1 | -
galactonate dehydratase | D-Galactonate -> 2-Dehydro-3-deoxy-D-galactonate + H2O | cytosol | 4.2.1.6 | A1WY_RS02150 or A1WY_RS02150 | -
2-dehydro-3-deoxygalactonokinase | 2-Dehydro-3-deoxy-D-galactonate + ATP -> 2-Dehydro-3-deoxy-D-galactonate 6-phosphate + ADP + H+ | cytosol | 2.7.1.58 | A1WY_RS02140 or WP_000127091.1 | -
2-dehydro-3-deoxy-6-phosphogalactonate aldolase | 2-Dehydro-3-deoxy-D-galactonate 6-phosphate <-> Glyceraldehyde 3-phosphate + Pyruvate | cytosol | 4.1.2.21 | A1WY_RS02145 or A1WY_RS05435 | -
Tagatose-bisphosphate aldolase | D-Tagatose 1,6-biphosphate <-> Dihydroxyacetone phosphate + Glyceraldehyde 3-phosphate | cytosol | 4.1.2.40 | A1WY_RS05045 | -
3-Ketolactose galactohydrolase | 3-Ketolactose + H2O <-> 3-Keto-beta-D-galactose + beta D-glucose | cytosol | - | A1WY_RS18475 or WP_000177906.1 | -
b-galactosidase | H2O + Lactose -> D-Galactose + D-glucose | cytosol | 3.2.1.23 | (A1WY_RS18475 or WP_000177906.1) or (WP_000177906.1 or A1WY_RS18475) | -
Galactokinase | ATP + D-Galactose -> ADP + D-galactopyranose 1-phosphate + H+ | cytosol | 2.7.1.6 | WP_000053415.1 or A1WY_RS16615 | -
Galactose-1-Phosphate Uridylyltransferase | D-galactopyranose 1-phosphate + H+ + UTP <-> Diphosphate + UDP-D-galactose(2-) | cytosol | 2.7.7.10, 2.7.7.64 | WP_000191497.1 or A1WY_RS16610 | -
UDPglucose 4-Epimerase | UDPglucose <-> UDP-D-galactose(2-) | cytosol | 5.1.3.2 | WP_001265438.1 or WP_001567696.1 or A1WY_RS16605 | -
UDPglucose-Hexose-1-Phosphate Uridylyltransferase | D-galactopyranose 1-phosphate + UDPglucose <-> D-Glucose 1-phosphate + UDP-D-galactose(2-) | cytosol | 2.7.7.12 | - | -
UTP-Glucose-1-Phosphate Uridylyltransferase | D-Glucose 1-phosphate + H+ + UTP <-> Diphosphate + UDPglucose | cytosol | 2.7.7.9 | A1WY_RS10260 or WP_000718995.1 or A1WY_RS14370 | -

Subsystem: Galactose metabolism